Primary bile acid biosynthesis in Lentilactobacillus parabuchneri
Subsystem of Lactobacillus parabuchneri strain FAM23165 (Tjmoutinho/Lactobacillus), a genome-scale metabolic model of Lentilactobacillus parabuchneri. It holds 8 reactions and 7 genes.
The model file names no subsystems; reactions are grouped by the subsystem or pathway that their identifiers have in BiGG, VMH, KEGG or MetaCyc, so a group may be only a fragment of its pathway.

reaction | equation | compartment | EC | gene rule | PMID
chenodeoxycholoyltaurine amidohydrolase | H2O + Taurochenodeoxycholate <=> Taurine + Chenodiol | cytosol | 3.5.1.24, 3.5.1.74 | 152331_._21_._peg_._162 or 152331_._21_._peg_._2479 | -
Taurocholate amidohydrolase | H2O + Taurocholate <=> Taurine + Cholate | cytosol | 3.5.1.24 | 152331_._21_._peg_._162 or 152331_._21_._peg_._2479 | -
Glycocholate amidohydrolase | H2O + Glycocholate <=> Glycine + Cholate | cytosol | 3.5.1.24 | 152331_._21_._peg_._162 or 152331_._21_._peg_._2479 | -
Glycochenodeoxycholate amidohydrolase | H2O + Glycochenodeoxycholate <=> Glycine + Chenodiol | cytosol | 3.5.1.24 | 152331_._21_._peg_._162 or 152331_._21_._peg_._2479 | -
3alpha,7alpha,12alpha-trihydroxy-5beta-cholanoyl-CoA:propanoyl-CoA C-acyltransferase | Propionyl-CoA + Choloyl-CoA <=> CoA + 3alpha,7alpha,12alpha-Trihydroxy-5beta-24-oxocholestanoyl-CoA | cytosol | 2.3.1.176 | 152331_._21_._peg_._1246 or 152331_._21_._peg_._353 | -
3alpha,7alpha,12alpha,24-tetrahydroxy-5beta-cholestanoyl-CoA:NAD+ oxidoreductase | NAD + 3alpha,7alpha,12alpha,24-Tetrahydroxy-5beta-cholestanoyl-CoA <=> NADH + H+ + 3alpha,7alpha,12alpha-Trihydroxy-5beta-24-oxocholestanoyl-CoA | cytosol | 1.1.1.35 | 152331_._21_._peg_._1100 or 152331_._21_._peg_._1914 or 152331_._21_._peg_._987 | -
3alpha,7alpha,24-trihydroxy-5beta-cholestanoyl-CoA:NAD+ oxidoreductase | NAD + 3alpha,7alpha,24-Trihydroxy-5beta-cholestanoyl-CoA <=> NADH + H+ + 3alpha,7alpha-Dihydroxy-5beta-24-oxocholestanoyl-CoA | cytosol | 1.1.1.35 | 152331_._21_._peg_._1100 or 152331_._21_._peg_._1914 or 152331_._21_._peg_._987 | -
Propanoyl-CoA:acetyl-CoA C-acyltransferase | Propionyl-CoA + Chenodeoxycholoyl-CoA <=> CoA + 3alpha,7alpha-Dihydroxy-5beta-24-oxocholestanoyl-CoA | cytosol | 2.3.1.176 | 152331_._21_._peg_._1246 or 152331_._21_._peg_._353 | -

Genes: 152331_._21_._peg_._162, 152331_._21_._peg_._2479, 152331_._21_._peg_._1246, 152331_._21_._peg_._353, 152331_._21_._peg_._1100, 152331_._21_._peg_._1914, 152331_._21_._peg_._987